Fructose and mannose metabolism in Rickettsia rickettsii str. 'Sheila Smith'
Subsystem of 392021.5 (emmamglass/PATHGENN), a genome-scale metabolic model of Rickettsia rickettsii str. 'Sheila Smith'. It holds 5 reactions and 9 genes.
The model file names no subsystems; reactions are grouped by the subsystem or pathway that their identifiers have in BiGG, VMH, KEGG or MetaCyc, so a group may be only a fragment of its pathway.
The model names genes by KEGG entries, such as jan:Jann_0873. These are probably homologs, not this organism's own genes.

reaction | equation | compartment | EC | gene rule | PMID
L-Fuculose-1-Phosphate Lactaldehyde-Lyase | L-Fuculose1-phosphate <=> Glycerone-phosphate + L-Lactaldehyde | cytosol | 4.1.2.17 | jan:Jann_0873 | -
D-Fructose 1-phosphate D-glyceraldehyde-3-phosphate-lyase | D-fructose-1-phosphate <=> Glycerone-phosphate + D-Glyceraldehyde | cytosol | 4.1.2.13 | - | -
Mannose-1-Phosphate Guanylyltransferase | D-Mannose1-phosphate + GTP => GDP-mannose + PPi | cytosol | 2.7.7.13 | rri:A1G_05745 or rsw:MC3_05820 or rhe:Rh054_05740 or rak:A1C_05295 | -
D-Mannose 6-phosphate 1,6-phosphomutase | D-Mannose1-phosphate <=> D-mannose-6-phosphate | cytosol | 5.4.2.8 | rri:A1G_03735 or rcc:RCA_02685 or rcm:A1E_02950 | -
D-Allose-6-Phosphate Aldose-Ketose-Isomerase | D-Allose 6-phosphate <=> Allulose 6-phosphate | cytosol | 5.3.1.- | rri:A1G_02295 | -

Genes: jan:Jann_0873, rri:A1G_05745, rsw:MC3_05820, rhe:Rh054_05740, rak:A1C_05295, rri:A1G_03735, rcc:RCA_02685, rcm:A1E_02950, rri:A1G_02295